Lactobacillus crispatus strain DISK12 (Tjmoutinho/Lactobacillus): Drug metabolism - cytochrome P450
Organism: Lactobacillus crispatus
3 reactions and 6 genes.
The model file names no subsystems; reactions are grouped by the subsystem or pathway that their identifiers have in BiGG, VMH, KEGG or MetaCyc, so a group may be only a fragment of its pathway.

reaction | equation | compartment | EC | gene rule | PMID
rxn11838_c: 4-hydroxy-5-phenyltetrahydro-1,3-oxazin-2-one:NAD+ oxidoreductase | NAD + 4-Hydroxy-5-phenyltetrahydro-1,3-oxazin-2-one <=> NADH + H+ + 5-Phenyl-1,3-oxazinane-2,4-dione | cytosol | 1.1.1.1 | 47770_._138_._peg_._1417 or 47770_._138_._peg_._2220 or 47770_._138_._peg_._2298 or 47770_._138_._peg_._2835 or 47770_._138_._peg_._735 or 47770_._138_._peg_._736 | -
rxn11809_c: alcophosphamide:NAD+ oxidoreductase | NADH + H+ + Aldophosphamide <=> NAD + Alcophosphamide | cytosol | 1.1.1.1 | 47770_._138_._peg_._1417 or 47770_._138_._peg_._2220 or 47770_._138_._peg_._2298 or 47770_._138_._peg_._2835 or 47770_._138_._peg_._735 or 47770_._138_._peg_._736 | -
rxn11834_c: 2-phenyl-1,3-propanediol monocarbamate:NAD+ oxidoreductase | NAD + 2-Phenyl-1,3-propanediol monocarbamate <=> NADH + H+ + 3-Carbamoyl-2-phenylpropionaldehyde | cytosol | 1.1.1.1 | 47770_._138_._peg_._1417 or 47770_._138_._peg_._2220 or 47770_._138_._peg_._2298 or 47770_._138_._peg_._2835 or 47770_._138_._peg_._735 or 47770_._138_._peg_._736 | -